Galactose metabolism in an organism or community that the file does not name
Subsystem of SRR9205686.asm1 (Gibbons-Lab/2021_microbiome_course_data), a genome-scale metabolic model of an organism or community that the file does not name. It holds 6 reactions and 4 genes.
The model file names no subsystems; reactions are grouped by the subsystem or pathway that their identifiers have in BiGG, VMH, KEGG or MetaCyc, so a group may be only a fragment of its pathway.

1. Galactose-6-phosphate isomerase
   D-Galactose 6-phosphate <-> D-Tagatose 6-phosphate  (cytosol)

2. CT6PT
   CTP + D-Tagatose 6-phosphate -> CDP + H+ + D-Tagatose 1,6-biphosphate  (cytosol)
   Genes: k141_24_69

3. UT6PT
   D-Tagatose 6-phosphate + UTP -> H+ + D-Tagatose 1,6-biphosphate + UDP  (cytosol)
   Genes: k141_24_69

4. Aldose 1-epimerase (galactose), EC 5.1.3.3
   Beta D-Galactose -> D-Galactose  (cytosol)
   Genes: k141_82_20 or k141_9_179

5. Galactose 1 phosphate uridylyltransferase, EC 2.7.7.10, 2.7.7.64
   Alpha-D-Galactose 1-phosphate + H+ + UTP <-> Diphosphate + UDPgalactose  (cytosol)

6. Raffinose galactohydrolase, EC 3.2.1.22
   H2O + Raffinose -> D-Galactose + Sucrose  (cytosol)
   Genes: k141_70_46